Purine metabolism in Saccharomyces cerevisiae S288C
Subsystem of The Consensus Genome-Scale Metabolic Model of Yeast (hongzhonglu/digital_cell_course), a genome-scale metabolic model of Saccharomyces cerevisiae S288C. It holds 69 reactions and 41 genes.

1. 3',5'-cyclic-nucleotide phosphodiesterase, EC 3.1.4.17, 3.1.4.53
   3',5'-cyclic AMP + H2O => AMP + H+  (cytoplasm)
   Genes: PDE1 [YGL248W] or PDE2 [YOR360C]

2. 3',5'-cyclic-nucleotide phosphodiesterase, EC 3.1.4.53
   3',5'-cyclic dAMP + H2O => dAMP + H+  (cytoplasm)
   Genes: PDE2 [YOR360C]

3. deoxyadenylate kinase
   ATP + dAMP <=> ADP + dADP  (cytoplasm)
   Genes: FAP7 [YDL166C]

4. guanylate kinase (GMP:dATP), EC 2.7.4.8
   dATP + GMP <=> dADP + GDP  (cytoplasm)
   Genes: GUK1 [YDR454C]

5. nucleoside diphosphate kinase, EC 2.7.4.6
   ATP + dADP => ADP + dATP  (cytoplasm)
   Genes: YNK1 [YKL067W]

6. dATP deamination
   dATP + H+ + H2O => ammonium + dITP  (cytoplasm)

7. nucleoside diphosphate kinase, EC 2.7.4.6
   ATP + dIDP <=> ADP + dITP  (cytoplasm)
   Genes: YNK1 [YKL067W]

8. Inosine triphosphate pyrophosphatase (ITPase) (Inosine triphosphatase) (EC 3.6.1.9) (Hydroxylaminopurine sensitivity protein 1) (Non-canonical purine NTP pyrophosphatase) (Non-standard purine NTP pyrophosphatase) (Nucleoside-triphosphate diphosphatase) (Nucleoside-triphosphate pyrophosphatase) (NTPase)
   dATP + H2O => dAMP + diphosphate + H+  (cytoplasm)
   Genes: HAM1 [YJR069C]
   Note: added after new annotation (PR #142)

9. Endopolyphosphatase (EC 3.6.1.10) (Deoxyadenosine triphosphate phosphohydrolase) (dATP phosphohydrolase) (EC 3.6.1.-) (Exopolyphosphatase) (EC 3.6.1.11) (Phosphate metabolism protein 5)
   dATP + H2O => dADP + H+ + phosphate  (cytoplasm)
   Genes: PPN1 [YDR452W]
   Note: added after new annotation (PR #142)

10. dADP deamination
   dADP + H+ + H2O => ammonium + dIDP  (cytoplasm)

11. 3',5'-cyclic-nucleotide phosphodiesterase, EC 3.1.4.53
   3',5'-cyclic IMP + H2O => H+ + IMP  (cytoplasm)
   Genes: PDE2 [YOR360C]

12. 5'-nucleotidase (IMP), EC 3.1.3.99
   H2O + IMP => inosine + phosphate  (cytoplasm)
   Genes: ISN1 [YOR155C]
   Evidence: PMID 12735798

13. insosine kinase
   ATP + inosine => ADP + H+ + IMP  (cytoplasm)

14. adenylosuccinate synthase, EC 6.3.4.4
   GTP + IMP + L-aspartate => adenylo-succinate + GDP + 2 H+ + phosphate  (cytoplasm)
   Genes: ADE12 [YNL220W]

15. adenylosuccinate lyase, EC 4.3.2.2
   adenylo-succinate <=> AMP + fumarate  (cytoplasm)
   Genes: ADE13 [YLR359W]

16. IMP dehydrogenase, EC 1.1.1.205
   H2O + IMP + NAD => H+ + NADH + xanthosine-5-phosphate  (cytoplasm)
   Genes: IMD2 [YHR216W] or IMD3 [YLR432W] or IMD4 [YML056C]
   Evidence: PMID 11003640

17. GMP synthase, EC 6.3.5.2
   ATP + H2O + L-glutamine + xanthosine-5-phosphate => AMP + diphosphate + GMP + 2 H+ + L-glutamate  (cytoplasm)
   Genes: GUA1 [YMR217W]

18. guanylate kinase, EC 2.7.4.8
   ATP + GMP => ADP + GDP  (cytoplasm)
   Genes: GUK1 [YDR454C]

19. 5'-nucleotidase (GMP)
   GMP + H2O => guanosine + phosphate  (cytoplasm)
   Genes: PHM8 [YER037W]
   Evidence: PMID 23670538

20. guanosine kinase
   ATP + guanosine => ADP + GMP + H+  (cytoplasm)

21. 5'-nucleotidase (XMP)
   H2O + xanthosine-5-phosphate => phosphate + xanthosine  (cytoplasm)

22. inosine monophosphate cyclohydrolase, EC 2.1.2.3, 3.5.4.10
   phosphoribosyl-formamido-carboxamide <=> H2O + IMP  (cytoplasm)
   Genes: ADE16 [YLR028C] or ADE17 [YMR120C]

23. 3',5'-cyclic-nucleotide phosphodiesterase, EC 3.1.4.53
   3',5'-cyclic GMP + H2O => GMP + H+  (cytoplasm)
   Genes: PDE2 [YOR360C]

24. 3',5'-cyclic-nucleotide phosphodiesterase, EC 3.1.4.53
   3',5'-cyclic CMP + H2O => CMP + H+  (cytoplasm)
   Genes: PDE2 [YOR360C]

25. adenosine monophosphate deaminase, EC 3.5.4.6
   AMP + H+ + H2O => ammonium + IMP  (cytoplasm)
   Genes: AMD1 [YML035C]

26. adenylate kinase, EC 2.7.4.3
   AMP + ATP => 2 ADP  (cytoplasm)
   Genes: FAP7 [YDL166C] or ADK1 [YDR226W]

27. ATP adenylyltransferase, EC 2.7.7.5, 2.7.7.53
   ADP + ATP + H+ => P(1),P(4)-bis(5'-adenosyl) tetraphosphate + phosphate  (cytoplasm)
   Genes: APA2 [YDR530C]

28. ATP adenylyltransferase, EC 2.7.7.5, 2.7.7.53
   ADP + GTP + H+ => P1-(5'-adenosyl),P4-(5'-guanosyl) tetraphosphate + phosphate  (cytoplasm)
   Genes: APA1 [YCL050C]

29. ATP adenylyltransferase, EC 2.7.7.5, 2.7.7.53
   GDP + GTP + H+ => P(1),P(4)-bis(5'-guanosyl) tetraphosphate + phosphate  (cytoplasm)
   Genes: APA1 [YCL050C]

30. guanine phosphoribosyltransferase, EC 2.4.2.8
   guanine + PRPP => diphosphate + GMP  (cytoplasm)
   Genes: HPT1 [YDR399W]

31. hypoxanthine phosphoribosyltransferase (Hypoxanthine), EC 2.4.2.8
   hypoxanthine + PRPP => diphosphate + IMP  (cytoplasm)
   Genes: HPT1 [YDR399W]

32. nucleoside diphosphate kinase, EC 2.7.4.6
   ATP + GDP => ADP + GTP  (cytoplasm)
   Genes: YNK1 [YKL067W]

33. nucleoside-diphosphatase (GDP), Golgi, EC 3.6.1.42
   GDP + H2O => GMP + H+ + phosphate  (Golgi)
   Genes: GDA1 [YEL042W]

34. phosphoribosylpyrophosphate amidotransferase, EC 2.4.2.14
   H2O + L-glutamine + PRPP => 5-phosphoribosylamine + diphosphate + L-glutamate  (cytoplasm)
   Genes: ADE4 [YMR300C]

35. phosphoribosylglycinamidine synthetase, EC 6.3.3.1, 6.3.4.13
   5-phosphoribosylamine + ATP + L-glycine => 5-phospho-ribosyl-glycineamide + ADP + H+ + phosphate  (cytoplasm)
   Genes: ADE57 [YGL234W]

36. glycinamide ribotide transformylase, EC 2.1.2.2
   10-formyl-THF + 5-phospho-ribosyl-glycineamide => 5'-phosphoribosyl-N-formylglycineamide + H+ + THF  (cytoplasm)
   Genes: ADE8 [YDR408C]

37. 5'-phosphoribosylformyl glycinamidine synthetase, EC 6.3.5.3
   5'-phosphoribosyl-N-formylglycineamide + ATP + H2O + L-glutamine => 5'-phosphoribosyl-N-formylglycineamidine + ADP + H+ + L-glutamate + phosphate  (cytoplasm)
   Genes: ADE6 [YGR061C]

38. phopshoribosylaminoimidazole synthetase, EC 6.3.3.1, 6.3.4.13
   5'-phosphoribosyl-N-formylglycineamidine + ATP => 5'-phosphoribosyl-5-aminoimidazole + ADP + H+ + phosphate  (cytoplasm)
   Genes: ADE57 [YGL234W]
   Note: MetaNetX ID curated (PR #220) | alternative MetaNetX ID MNXR108734 (PR #220) | model.S(601,678) curated (PR #222)

39. phosphoribosylaminoimidazole-carboxylase, EC 4.1.1.21
   5'-phosphoribosyl-5-aminoimidazole + CO2 => H+ + phosphoribosyl-carboxy-aminoimidazole  (cytoplasm)
   Genes: ADE2 [YOR128C]
   Note: alternative MetaNetX ID MNXR136160 (PR #220) | KEGG ID curated (PR #220) | alternative KEGG ID "R07404, R7405" (PR #220) | model.S(288,700) curated (PR #222) | model.S(324,700) curated (PR #222) | model.S(610,700) curated (PR #222) | model.S(1035,700) curated (PR #222)

40. phosphoribosyl amino imidazolesuccinocarbozamide synthetase, EC 6.3.2.6
   ATP + L-aspartate + phosphoribosyl-carboxy-aminoimidazole => 5'-phosphoribosyl-4-(N-succinocarboxamide)-5-aminoimidazole + ADP + 2 H+ + phosphate  (cytoplasm)
   Genes: ADE1 [YAR015W]
   Note: model.S(601,697) curated (PR #222)

41. adenylosuccinate lyase (AICAR), EC 4.3.2.2
   5'-phosphoribosyl-4-(N-succinocarboxamide)-5-aminoimidazole => AICAR + fumarate  (cytoplasm)
   Genes: ADE13 [YLR359W]

42. phosphoribosylaminoimidazolecarboxamide formyltransferase, EC 2.1.2.3, 3.5.4.10
   10-formyl-THF + AICAR <=> phosphoribosyl-formamido-carboxamide + THF  (cytoplasm)
   Genes: ADE16 [YLR028C] or ADE17 [YMR120C]

43. ribonucleoside-triphosphate reductase (ATP)
   ATP + H+ + TRX1 => dATP + H2O + TRX1 disulphide  (cytoplasm)
   Genes: TRX2 [YGR209C]
   Note: alternative MetaNetX ID MNXR137376 (PR #220) | model.S(601,741) curated (PR #222)

44. ribonucleoside-triphosphate reductase (GTP)
   GTP + H+ + TRX1 => dGTP + H2O + TRX1 disulphide  (cytoplasm)
   Genes: TRX2 [YGR209C]
   Note: alternative MetaNetX ID MNXR137377 (PR #220) | model.S(601,743) curated (PR #222)

45. nucleoside-triphosphatase (dGTP)
   dGTP + H2O => dGDP + H+ + phosphate  (cytoplasm)

46. deoxyguanylate kinase (dGMP:ATP), EC 2.7.4.8
   ATP + dGMP <=> ADP + dGDP  (cytoplasm)
   Genes: GUK1 [YDR454C]

47. nucleoside diphosphate kinase, EC 2.7.4.6
   ATP + dGDP => ADP + dGTP  (cytoplasm)
   Genes: YNK1 [YKL067W]

48. 2'-Deoxyguanosine 5'-triphosphate diphosphohydrolase, EC 3.6.1.9
   dGTP + H2O => dGMP + diphosphate + H+  (cytoplasm)
   Genes: HAM1 [YJR069C]
   Note: added after new annotation (PR #142)

49. nucleoside-diphosphatase (dGDP)
   dGDP + H2O => dGMP + H+ + phosphate  (cytoplasm)

50. ribonucleotide reductase, EC 1.17.4.1
   ADP + H+ + TRX1 => dADP + H2O + TRX1 disulphide  (cytoplasm)
   Genes: RNR1 [YER070W] or RNR4 [YGR180C] or RNR3 [YIL066C] or RNR2 [YJL026W]
   Note: alternative MetaNetX ID MNXR137337 (PR #220) | model.S(601,745) curated (PR #222)

51. ribonucleotide reductase, EC 1.17.4.1
   GDP + H+ + TRX1 => dGDP + H2O + TRX1 disulphide  (cytoplasm)
   Genes: RNR1 [YER070W] or RNR4 [YGR180C] or RNR3 [YIL066C] or RNR2 [YJL026W]
   Note: alternative MetaNetX ID MNXR137338 (PR #220) | model.S(601,749) curated (PR #222)

52. xanthine phosphoribosyltransferase, EC 2.4.2.-
   9H-xanthine + PRPP => diphosphate + xanthosine-5-phosphate  (cytoplasm)
   Genes: XPT1 [YJR133W]

53. 5'-nucleotidase (AMP)
   AMP + H2O => adenosine + phosphate  (cytoplasm)

54. adenosine kinase, EC 2.7.1.20
   adenosine + ATP => ADP + AMP + H+  (cytoplasm)
   Genes: ADO1 [YJR105W]

55. adenosine phosphorylase, EC 2.4.2.1
   adenosine + phosphate <=> adenine + alpha-D-ribose 1-phosphate(2-)  (cytoplasm)
   Genes: PNP1 [YLR209C]
   Note: New rxns from databases curation (PR #304)

56. adenine phosphoribosyltransferase, EC 2.4.2.7
   adenine + PRPP => AMP + diphosphate  (cytoplasm)
   Genes: APT2 [YDR441C] or APT1 [YML022W]
   Evidence: PMID 9864350

57. ATP deamination
   ATP + H+ + H2O => ammonium + ITP  (cytoplasm)

58. ADP deamination
   ADP + H+ + H2O => ammonium + IDP  (cytoplasm)

59. nucleoside diphosphate kinase, EC 2.7.4.6
   ATP + IDP => ADP + ITP  (cytoplasm)
   Genes: YNK1 [YKL067W]

60. ADP-ribose pyrophosphatase (EC 3.6.1.13) (ADP-ribose diphosphatase) (ADP-ribose phosphohydrolase) (Adenosine diphosphoribose pyrophosphatase) (ADPR-PPase)
   H2O + ADP-ribose <=> AMP + 2 H+ + D-ribofuranose 5-phosphate  (cytoplasm)
   Genes: YSA1 [YBR111C]
   Note: added after new annotation (PR #142)

61. nucleoside-triphosphate diphosphohydrolase, EC 3.6.1.9
   H2O + ribonucleoside 5'-triphosphate => diphosphate + H+ + ribonucleoside 5'-phosphate  (cytoplasm)
   Genes: HAM1 [YJR069C]
   Note: added after new annotation (PR #142)

62. dTTP diphosphohydrolase, EC 3.6.1.9
   dTTP + H2O => diphosphate + dTMP + H+  (cytoplasm)
   Genes: HAM1 [YJR069C]
   Note: added after new annotation (PR #142)

63. Inosine triphosphate pyrophosphatase (ITPase) (Inosine triphosphatase) (EC 3.6.1.9) (Hydroxylaminopurine sensitivity protein 1) (Non-canonical purine NTP pyrophosphatase) (Non-standard purine NTP pyrophosphatase) (Nucleoside-triphosphate diphosphatase) (Nucleoside-triphosphate pyrophosphatase) (NTPase)
   H2O + 2'-deoxyribonucleoside 5'-triphosphate <=> diphosphate + H+ + 2'-deoxyribonucleoside 5'-phosphate  (cytoplasm)
   Genes: HAM1 [YJR069C]
   Note: added after new annotation (PR #142)

64. Polyphosphate phosphohydrolase, EC 3.6.1.10, 3.6.1.-, 3.6.1.11
   H2O + polyphosphate <=> H+ + 2 phosphate  (cytoplasm)
   Genes: PPX1 [YHR201C] or PPN1 [YDR452W]
   Note: added after new annotation (PR #142)

65. alkaline phosphatase, EC 3.1.3.-
   H2O + guanosine 2'-monophosphate => guanosine + phosphate  (cytoplasm)
   Note: added after the Biolog update (PR #149); metacyc:RXN-14512;guanosine 2'-monophosphate_P Source

66. Guanosine 3'-phosphate phosphohydrolase, EC 3.1.3.6
   H2O + 3'-GMP => guanosine + phosphate  (cytoplasm)
   Note: added after the Biolog update (PR #149); rhea:27862;3'-GMP_P Source

67. adenosine 3'-phosphate phosphohydrolase, EC 3.1.3.6
   H2O + 3'-AMP => adenosine + phosphate  (cytoplasm)
   Note: added after the Biolog update (PR #149); rhea:27898;3'-AMP_P Source

68. Triphosphate phosphohydrolase, EC 3.6.1.25
   H2O + triphosphate => diphosphate + phosphate  (cytoplasm)
   Genes: PPX1 [YHR201C] or PPN1 [YDR452W]
   Note: added after the Biolog update (PR #149); rhea:14157;triphosphate_P Source

69. alkaline phosphatase, EC 3.1.3.-
   adenosine 2'-phosphate + H2O => adenosine + phosphate  (cytoplasm)
   Note: added after the Biolog update (PR #149); rhea:37343;adenosine 2'-phosphate_P Source

Genes: PDE1, PDE2, ISN1, ADE6, APT2, APT1, ADO1, AMD1, FAP7, ADK1, ADE13, ADE12, APA2, APA1, GUK1, ADE8, GUA1, HPT1, IMD2, IMD3, IMD4, ADE16, ADE17, YNK1, GDA1, ADE57, ADE1, ADE2, ADE4, TRX2, RNR1, RNR4, RNR3, RNR2, XPT1, PHM8, YSA1, HAM1, PPX1, PPN1, PNP1